Pathway: Peroxisome - Burkholderia thailandensis 2003015869
KEGG pathway btha04146
Organism: Burkholderia thailandensis 2003015869 (Prokaryotes > Bacteria > Betaproteobacteria > Burkholderia)
Derived from the reference map by orthology, which does not show that the pathway is active here.
Class: Cellular Processes > Transport and catabolism

Genes:
* DR62_1252: CoA-transferase [K01796; EC 5.1.99.4]
* DR62_1925: AMP-binding protein [K01897; EC 6.2.1.3]
* DR62_2710: long-chain fatty acid--CoA ligase [K01897; EC 6.2.1.3]
* DR62_5202: AMP-binding acetyl-CoA synthetase [K01897; EC 6.2.1.3]
* DR62_759: long-chain fatty acid--CoA ligase [K01897; EC 6.2.1.3]
* DR62_1956: isocitrate dehydrogenase [K00031; EC 1.1.1.42]
* DR62_1507: hydroxymethylglutaryl-CoA lyase [K01640; EC 4.1.3.4]
* DR62_1259: catalase [K03781; EC 1.11.1.6]
* DR62_2070: superoxide dismutase [K04565; EC 1.15.1.1]
* DR62_1941: superoxide dismutase [K04564; EC 1.15.1.1]
